Path2Models BMID000000141395: Folate biosynthesis
Organism: Methylobacterium extorquens (strain PA1)
27 reactions and 31 genes.
The model assigns no subsystems; reactions are grouped by the KEGG pathway of their KEGG reaction, so a group may be only a fragment of its pathway. Arrows are two-way because the pipeline did not curate directions.

1. dihydrofolate:NAD+ oxidoreductase, EC 1.5.1.3
   H(+) + NADH(2-) + folate ⇌ dihydrofolate(2-) + NAD(+)  (intracellular)
   Genes: Mext_2659 or Mext_3930
   KEGG R02235

2. 5,6,7,8-tetrahydrofolate:NAD+ oxidoreductase, EC 1.5.1.3
   H(+) + NADH(2-) + dihydrofolate(2-) ⇌ (6S)-5,6,7,8-tetrahydrofolate + NAD(+)  (intracellular)
   Genes: Mext_2659 or Mext_3930
   KEGG R00936

3. 5,6,7,8-tetrahydrofolate:NAD+ oxidoreductase, EC 1.5.1.3
   2 H(+) + 2 NADH(2-) + folate ⇌ (6S)-5,6,7,8-tetrahydrofolate + 2 NAD(+)  (intracellular)
   Genes: Mext_2659 or Mext_3930
   KEGG R00937

4. 5,6,7,8-tetrahydrofolate:NADP+ oxidoreductase, EC 1.5.1.3
   H(+) + dihydrofolate(2-) + NADPH ⇌ NADP(+) + (6S)-5,6,7,8-tetrahydrofolate  (intracellular)
   Genes: Mext_2659 or Mext_3930 or MetaCyc_GI32_3985_MONOMER or MetaCyc_GI32_2707_MONOMER
   KEGG R00939

5. dihydrofolate:NADP+ oxidoreductase, EC 1.5.1.3
   H(+) + NADPH + folate ⇌ dihydrofolate(2-) + NADP(+)  (intracellular)
   Genes: Mext_2659 or Mext_3930
   KEGG R02236

6. 7,8-dihydropteroate:L-glutamate ligase (ADP-forming), EC 6.3.2.12, 6.3.2.17
   H(+) + dihydrofolate(2-) + ADP + phosphate ⇌ ATP + L-glutamate + 7,8-dihydropteroate  (intracellular)
   Genes: Mext_4444 or MetaCyc_GI32_4504_MONOMER
   KEGG R02237

7. 2-amino-4-hydroxy-6-hydroxymethyl-7,8-dihydropteridine-diphosphate:4-aminobenzoate 2-amino-4-hydroxydihydropteridine-6-methenyltransferase, EC 2.5.1.15
   2-Amino-4-hydroxy-6-hydroxymethyl-7,8-dihydropteridine diphosphate + 4-aminobenzoate ⇌ diphosphate(3-) + 7,8-dihydropteroate  (intracellular)
   Genes: Mext_1814 or MetaCyc_GI32_1854_MONOMER
   KEGG R03067

8. 2-amino-4-hydroxy-6-hydroxymethyl-7,8-dihydropteridine:4-aminobenzoate 2-amino-4-hydroxydihydropteridine-6-methenyltransferase, EC 2.5.1.15
   H2O + 7,8-dihydropteroate ⇌ 4-aminobenzoate + 2-amino-6-(hydroxymethyl)-7,8-dihydropteridin-4-ol  (intracellular)
   Genes: Mext_1814
   KEGG R03066

9. ATP:2-amino-4-hydroxy-6-hydroxymethyl-7,8-dihydropteridine 6'-pyrophosphotransferase, EC 2.7.6.3
   H(+) + 2-Amino-4-hydroxy-6-hydroxymethyl-7,8-dihydropteridine diphosphate + AMP ⇌ ATP + 2-amino-6-(hydroxymethyl)-7,8-dihydropteridin-4-ol  (intracellular)
   Genes: Mext_1812 or MetaCyc_GI32_1852_MONOMER
   KEGG R03503

10. 2-amino-4-hydroxy-6-(D-erythro-1,2,3-trihydroxypropyl)-7,8-dihydropteridine glycolaldehyde-lyase, EC 4.1.2.25
   7,8-dihydroneopterin ⇌ glycolaldehyde + 2-amino-6-(hydroxymethyl)-7,8-dihydropteridin-4-ol  (intracellular)
   Genes: Mext_1813 or MetaCyc_GI32_1853_MONOMER
   KEGG R03504

11. 4-amino-4-deoxychorismate pyruvate-lyase, EC 4.1.3.38
   H(+) + pyruvate + 4-aminobenzoate ⇌ 4-amino-4-deoxychorismate(1-)  (intracellular)
   Genes: MetaCyc_GI32_564_MONOMER
   KEGG R05553

12. chorismate:L-glutamine aminotransferase, EC 2.6.1.85
   chorismate(2-) + L-glutamine zwitterion ⇌ 4-amino-4-deoxychorismate(1-) + L-glutamate  (intracellular)
   Genes: Mext_3906 or Mext_3907 or MetaCyc_GI32_731_MONOMER or MetaCyc_GI32_1695_MONOMER or MetaCyc_GI32_3489_MONOMER or MetaCyc_GI32_3830_MONOMER or MetaCyc_GI32_3962_MONOMER or MetaCyc_GI32_4521_MONOMER or MetaCyc_GI32_4934_MONOMER
   KEGG R01716

13. Tetrahydrofolyl-[Glu](n):L-glutamate gamma-ligase (ADP-forming), EC 6.3.2.17
   Tetrahydrofolyl-[Glu](n) + ATP + L-glutamate ⇌ Tetrahydrofolyl-[Glu](n) + ADP + phosphate  (intracellular)
   Genes: Mext_4444
   KEGG R04241

14. Tetrahydrofolate:L-glutamate gamma-ligase (ADP-forming), EC 6.3.2.17
   ATP + (6S)-5,6,7,8-tetrahydrofolate + L-glutamate ⇌ a tetrahydrofolate-glutamate + ADP + phosphate  (intracellular)
   Genes: Mext_4444
   KEGG R00942

15. GTP 8,9-lyase (cyclic pyranopterin monophosphate-forming), EC 4.1.99.18
   H2O + GTP ⇌ diphosphate(3-) + cyclic pyranopterin monophosphate hydrate  (intracellular)
   Genes: Mext_2650 or Mext_4673
   KEGG R09394

16. R09395
   cyclic pyranopterin monophosphate hydrate + 2 a sulfur acceptor ⇌ Molybdopterin  (intracellular)
   Genes: Mext_1507 or Mext_2876
   KEGG R09395

17. R04638, EC 3.6.1.-, 3.6.1.n4
   H2O + 7,8-dihydroneopterin 3'-triphosphate(4-) ⇌ H(+) + diphosphate(3-) + 7,8-dihydroneopterin 3'-phosphate(2-)  (intracellular)
   KEGG R04638

18. R04621, EC 3.6.1.-
   phosphate + 7,8-dihydroneopterin ⇌ 7,8-dihydroneopterin 3'-phosphate(2-) + H2O  (intracellular)
   KEGG R04621

19. 5,6,7,8-tetrahydrofolate:NADP+ oxidoreductase, EC 1.5.1.3
   2 H(+) + 2 NADPH + folate ⇌ 2 NADP(+) + (6S)-5,6,7,8-tetrahydrofolate  (intracellular)
   Genes: Mext_2659 or Mext_3930
   KEGG R00940

20. 7-aminomethyl-7-carbaguanine:NADP+ oxidoreductase, EC 1.7.1.13
   3 H(+) + 7-cyano-7-deazaguanine + 2 NADPH ⇌ 7-ammoniomethyl-7-deazaguanine + 2 NADP(+)  (intracellular)
   Genes: Mext_2783 or MetaCyc_GI32_2833_MONOMER
   KEGG R07605

21. GTP 8,9-hydrolase, EC 3.5.4.16
   H(+) + H2O + GTP ⇌ Formamidopyrimidine nucleoside triphosphate  (intracellular)
   Genes: Mext_2265
   KEGG R00428

22. formamidopyrimidine nucleoside triphosphate amidohydrolase, EC 3.5.4.16
   H2O + Formamidopyrimidine nucleoside triphosphate ⇌ 2 H(+) + formate + triaminopyrimidine triphosphate  (intracellular)
   Genes: Mext_2265
   KEGG R05046

23. 2,5-Diaminopyrimidine nucleoside triphosphate mutase, EC 3.5.4.16
   H(+) + triaminopyrimidine triphosphate ⇌ 2,5-Diamino-6-(5'-triphosphoryl-3',4'-trihydroxy-2'-oxopentyl)- amino-4-oxopyrimidine  (intracellular)
   Genes: Mext_2265
   KEGG R05048

24. 2-Amino-4-hydroxy-6-(erythro-1,2,3-trihydroxypropyl) dihydropteridine triphosphate hydrolase, EC 3.5.4.16
   H(+) + H2O + 7,8-dihydroneopterin 3'-triphosphate(4-) ⇌ 2,5-Diamino-6-(5'-triphosphoryl-3',4'-trihydroxy-2'-oxopentyl)- amino-4-oxopyrimidine  (intracellular)
   Genes: Mext_2265
   KEGG R04639

25. 7-carboxy-7-carbaguanine:ammonia ligase (ADP-forming), EC 6.3.4.20
   H(+) + H2O + 7-cyano-7-deazaguanine + ADP + phosphate ⇌ NH4(+) + ATP + 7-carboxy-7-deazaguanine  (intracellular)
   Genes: Mext_1226
   KEGG R09978

26. 2-amino-4-hydroxy-6-(erythro-1,2,3-trihydroxypropyl) dihydropteridine triphosphate lyase, EC 4.2.3.12
   H(+) + triphosphate(4-) + 6-pyruvoyl-5,6,7,8-tetrahydropterin ⇌ H(+) + 7,8-dihydroneopterin 3'-triphosphate(4-)  (intracellular)
   Genes: Mext_1225
   KEGG R04286

27. 7,8-dihydroneopterin 3'-triphosphate acetaldehyde-lyase (6-carboxy-5,6,7,8-tetrahydropterin and triphosphate-forming), EC 4.1.2.50
   H(+) + H2O + 7,8-dihydroneopterin 3'-triphosphate(4-) ⇌ 2 H(+) + 6-carboxy-5,6,7,8-tetrahydropterin + triphosphate(4-) + acetaldehyde  (intracellular)
   Genes: Mext_1225
   KEGG R09959